# Cardiolipin Biosynthesis CL(8:0/15:0/a-21:0/i-24:0) (SMP0231850)

Organism: Homo sapiens
Category: Metabolite Pathway / Metabolic

## Description
Cardiolipin (CL) is an important component of the inner mitochondrial membrane where it constitutes about 20% of the total lipid composition. It is essential for the optimal function of numerous enzymes that are involved in mitochondrial energy metabolism (Wikipedia). Cardiolipin biosynthesis occurs mainly in the mitochondria, but there also exists an alternative synthesis route for CDP-diacylglycerol that takes place in the endoplasmic reticulum. This second route may supplement this pathway. All membrane-localized enzymes are coloured dark green in the image. First, dihydroxyacetone phosphate (or glycerone phosphate) from glycolysis is used by the cytosolic enzyme glycerol-3-phosphate dehydrogenase [NAD(+)] to synthesize sn-glycerol 3-phosphate. Second, the mitochondrial outer membrane enzyme glycerol-3-phosphate acyltransferase esterifies an acyl-group to the sn-1 position of sn-glycerol 3-phosphate to form 1-acyl-sn-glycerol 3-phosphate (lysophosphatidic acid or LPA). Third, the enzyme 1-acyl-sn-glycerol-3-phosphate acyltransferase converts LPA into phosphatidic acid (PA or 1,2-diacyl-sn-glycerol 3-phosphate) by esterifying an acyl-group to the sn-2 position of the glycerol backbone. PA is then transferred to the inner mitochondrial membrane to continue cardiolipin synthesis. Fourth, magnesium-dependent phosphatidate cytidylyltransferase catalyzes the conversion of PA into CDP-diacylglycerol. Fifth, CDP-diacylglycerol--glycerol-3-phosphate 3-phosphatidyltransferase synthesizes phosphatidylglycerophosphate (PGP). Sixth, phosphatidylglycerophosphatase and protein-tyrosine phosphatase dephosphorylates PGP to form phosphatidylglycerol (PG). Last, cardiolipin synthase catalyzes the synthesis of cardiolipin by transferring a phosphatidyl group from a second CDP-diacylglycerol to PG. It requires a divalent metal cation cofactor.

## Reactions among these elements
1. Dihydroxyacetone phosphate + NADH => Glycerol 3-phosphate + NAD; enzyme: Glycerol-3-phosphate dehydrogenase [NAD(+)], cytoplasmic (GPD1)
2. Octanoyl-CoA + Glycerol 3-phosphate => Coenzyme A + LysoPA(8:0/0:0); enzyme: Glycerol-3-phosphate acyltransferase (GPAM)
3. LysoPA(8:0/0:0) + Pentadecanoyl-CoA => Coenzyme A + PA(8:0/15:0); enzyme: 1-Acyl-sn-glycerol-3-phosphate acyltransferase epsilon

## Proteins
Glycerol-3-phosphate dehydrogenase [NAD(+)], cytoplasmic (GPD1, P21695); 1-Acyl-sn-glycerol-3-phosphate acyltransferase epsilon (AGPAT5, Q9NUQ2); Phosphatidate cytidylyltransferase 2 (CDS2, O95674); CDP-diacylglycerol--glycerol-3-phosphate 3-phosphatidyltransferase, mitochondrial (PGS1, Q32NB8); Phosphatidylglycerophosphatase and protein-tyrosine phosphatase 1 (PTPMT1, Q8WUK0); Cardiolipin synthase (CRLS1, Q9UJA2); Glycerol-3-phosphate acyltransferase

## Genes in the diagram
GPAM

## Metabolites
CDP-DG(a-21:0/i-24:0); Coenzyme A; Cytidine monophosphate; Cytidine triphosphate; Dihydroxyacetone phosphate; Glycerol 3-phosphate; Hydrogen Ion; LysoPA(8:0/0:0); NAD; NADH; Octanoyl-CoA; PA(8:0/15:0); Pentadecanoyl-CoA; PG(16:0/16:0); Phosphate; Pyrophosphate; Water

## References
PMID 16678169, PMID 21173190, PMID 22409430, PMID 18238778, PMID 24549054, PMID 7772607, PMID 14702039, PMID 17974005